L-arginine biosynthesis I (via L-ornithine) in an organism or community that the file does not name
Subsystem of GCA_003315195.1 (dienerlab/2026_strain_course), a genome-scale metabolic model of an organism or community that the file does not name. It holds 9 reactions and 9 genes.

1. hydrogen-carbonate:L-glutamine amido-ligase (ADP-forming, carbamate-phosphorylating), EC 6.3.5.5
   H2O + 2 ATP + L-Glutamine + H2CO3 => Phosphate + 2 H+ + 2 ADP + L-Glutamate + Carbamoylphosphate  (cytosol)
   Genes: QNRV01000001_1_81 and QNRV01000001_1_82

2. Acetyl-CoA:L-glutamate N-acetyltransferase, EC 2.3.1.1
   L-Glutamate + Acetyl-CoA => H+ + CoA + N-Acetyl-L-glutamate  (cytosol)
   Genes: QNRV01000019_1_34 or QNRV01000025_1_34

3. ATP:N-acetyl-L-glutamate 5-phosphotransferase, EC 2.7.2.8
   ATP + N-Acetyl-L-glutamate <=> ADP + n-acetylglutamyl-phosphate  (cytosol)
   Genes: QNRV01000001_1_58

4. N-acetyl-L-glutamate-5-semialdehyde:NADP+ 5-oxidoreductase (phosphrylating), EC 1.2.1.38
   Phosphate + NADP + 2-Acetamido-5-oxopentanoate <=> H+ + NADPH + n-acetylglutamyl-phosphate  (cytosol)
   Genes: QNRV01000001_1_57

5. N2-Acetyl-L-ornithine:2-oxoglutarate aminotransferase, EC 2.6.1.11
   2-Oxoglutarate + N-Acetylornithine <=> L-Glutamate + 2-Acetamido-5-oxopentanoate  (cytosol)
   Genes: QNRV01000001_1_60

6. Carbamoyl-phosphate:L-ornithine carbamoyltransferase, EC 2.1.3.3
   Carbamoylphosphate + Ornithine => Phosphate + H+ + Citrulline  (cytosol)
   Genes: QNRV01000010_1_11

7. L-Citrulline:L-aspartate ligase (AMP-forming), EC 6.3.4.5
   ATP + L-Aspartate + Citrulline => PPi + 2 H+ + AMP + L-Argininosuccinate  (cytosol)
   Genes: QNRV01000014_1_6

8. 2-(Nomega-L-arginino)succinate arginine-lyase (fumarate-forming), EC 4.3.2.1
   L-Argininosuccinate <=> Fumarate + L-Arginine  (cytosol)
   Genes: QNRV01000019_1_34 or QNRV01000025_1_34

9. rxn07456, EC 6.3.5.5
   NH3 + 2 ATP + H2CO3 => Phosphate + 2 H+ + 2 ADP + Carbamoylphosphate  (cytosol)
   Genes: QNRV01000001_1_81 and QNRV01000001_1_82

Genes: QNRV01000019_1_34, QNRV01000025_1_34, QNRV01000001_1_81, QNRV01000001_1_82, QNRV01000010_1_11, QNRV01000014_1_6, QNRV01000001_1_60, QNRV01000001_1_58, QNRV01000001_1_57